Pathway: Integrated stress response (ISR) signaling pathway - Rossellomorea sp. DA94
KEGG pathway rod04156
Organism: Rossellomorea sp. DA94 (Prokaryotes > Bacteria > Bacilli > Rossellomorea)
The steps and any description are KEGG's general ones. This genome's genes are matched to them by orthology.
Only part of this genome's gene assignments is listed here.
Class: Cellular Processes > Cell growth and death

[Genes]
dnaK (P8596_16090): molecular chaperone DnaK [K04043]
groL (P8596_01670): chaperonin GroEL [K04077; EC 5.6.1.7]
